Pyrimidine metabolism in an organism or community that the file does not name
Subsystem of bin32.mdl (vicru93/Community-scale-metabolic-modelling-in-AD), a genome-scale metabolic model of an organism or community that the file does not name. It holds 49 reactions and 62 genes.
The model file names no subsystems; reactions are grouped by the subsystem or pathway that their identifiers have in BiGG, VMH, KEGG or MetaCyc, so a group may be only a fragment of its pathway.

reaction | equation | compartment | EC | gene rule | PMID
ATP:CMP phosphotransferase | ATP + CMP + H+ ⇌ ADP + CDP | cytosol | 2.7.4.14, 2.7.4.25 | bin32.fa_assembly.RAST.CDS.1045 and bin32.fa_assembly.RAST.CDS.1290_mRNA and bin32.fa_assembly.RAST.CDS.1290 and bin32.fa_assembly.RAST.CDS.1045_mRNA | -
ATP:dCMP phosphotransferase | ATP + H+ + dCMP ⇌ ADP + dCDP | cytosol | 2.7.4.14, 2.7.4.25 | bin32.fa_assembly.RAST.CDS.1045 and bin32.fa_assembly.RAST.CDS.1290_mRNA and bin32.fa_assembly.RAST.CDS.1290 and bin32.fa_assembly.RAST.CDS.1045_mRNA | -
dCTP:cytidine 5'-phosphotransferase | dCTP + Cytidine ⇌ CMP + H+ + dCDP | cytosol | 2.7.1.48 | bin32.fa_assembly.RAST.CDS.430 and bin32.fa_assembly.RAST.CDS.430_mRNA | -
dCTP:uridine 5'-phosphotransferase | Uridine + dCTP ⇌ H+ + UMP + dCDP | cytosol | 2.7.1.48 | bin32.fa_assembly.RAST.CDS.430 and bin32.fa_assembly.RAST.CDS.430_mRNA | -
dATP:uridine 5'-phosphotransferase | dATP + Uridine ⇌ H+ + UMP + dADP | cytosol | 2.7.1.48 | bin32.fa_assembly.RAST.CDS.430 and bin32.fa_assembly.RAST.CDS.430_mRNA | -
Uridine 5'-monophosphate phosphohydrolase | H2O + UMP → Phosphate + Uridine | cytosol | 3.1.3.5 | (bin32.fa_assembly.RAST.CDS.259_mRNA and bin32.fa_assembly.RAST.CDS.259) or (bin32.fa_assembly.RAST.CDS.1292_mRNA and bin32.fa_assembly.RAST.CDS.1292) or (bin32.fa_assembly.RAST.CDS.2155_mRNA and bin32.fa_assembly.RAST.CDS.2155) | -
dTTP:uridine 5'-phosphotransferase | Uridine + TTP → H+ + UMP + dTDP | cytosol | 2.7.1.48 | bin32.fa_assembly.RAST.CDS.430 and bin32.fa_assembly.RAST.CDS.430_mRNA | -
dGTP:uridine 5'-phosphotransferase | dGTP + Uridine ⇌ H+ + UMP + dGDP | cytosol | 2.7.1.48 | bin32.fa_assembly.RAST.CDS.430 and bin32.fa_assembly.RAST.CDS.430_mRNA | -
ATP:UMP phosphotransferase | ATP + H+ + UMP ⇌ ADP + UDP | cytosol | 2.7.4.14, 2.7.4.4, 2.7.4.22 | bin32.fa_assembly.RAST.CDS.1796 | -
dUTP:uridine 5'-phosphotransferase | Uridine + dUTP ⇌ H+ + UMP + dUDP | cytosol | 2.7.1.48 | bin32.fa_assembly.RAST.CDS.430 and bin32.fa_assembly.RAST.CDS.430_mRNA | -
dUTP:cytidine 5'-phosphotransferase | dUTP + Cytidine ⇌ CMP + H+ + dUDP | cytosol | 2.7.1.48 | bin32.fa_assembly.RAST.CDS.430 and bin32.fa_assembly.RAST.CDS.430_mRNA | -
ATP:dUMP phosphotransferase | ATP + H+ + dUMP ⇌ ADP + dUDP | cytosol | 2.7.4.4, 2.7.4.9 | bin32.fa_assembly.RAST.CDS.1164_mRNA and bin32.fa_assembly.RAST.CDS.1164 | -
dGTP:cytidine 5'-phosphotransferase | dGTP + Cytidine ⇌ CMP + H+ + dGDP | cytosol | 2.7.1.48 | bin32.fa_assembly.RAST.CDS.430 and bin32.fa_assembly.RAST.CDS.430_mRNA | -
ATP:dTMP phosphotransferase | ATP + H+ + dTMP ⇌ ADP + dTDP | cytosol | 2.7.4.13, 2.7.4.9, 2.7.4.12 | bin32.fa_assembly.RAST.CDS.1164_mRNA and bin32.fa_assembly.RAST.CDS.1164 | -
ATP:dTDP phosphotransferase | ATP + dTDP → ADP + TTP | cytosol | 2.7.4.6 | - | -
dTTP:cytidine 5'-phosphotransferase | TTP + Cytidine → CMP + H+ + dTDP | cytosol | 2.7.1.48 | bin32.fa_assembly.RAST.CDS.430 and bin32.fa_assembly.RAST.CDS.430_mRNA | -
UTP:uridine 5'-phosphotransferase | UTP + Uridine → UDP + H+ + UMP | cytosol | 2.7.1.48 | bin32.fa_assembly.RAST.CDS.430 and bin32.fa_assembly.RAST.CDS.430_mRNA | -
Uridine:phosphate alpha-D-ribosyltransferase | Phosphate + Uridine ⇌ Uracil + Ribose 1-phosphate | cytosol | 2.4.2.3, 2.4.2.2 | (bin32.fa_assembly.RAST.CDS.1492 and bin32.fa_assembly.RAST.CDS.1492_mRNA) or (bin32.fa_assembly.RAST.CDS.1227 and bin32.fa_assembly.RAST.CDS.1227_mRNA) | -
uracil hydro-lyase (adding D-ribose 5-phosphate;pseudouridine-5'-phosphate-forming) | Uracil + ribose-5-phosphate → H2O + Pseudouridine 5'-phosphate | cytosol | 3.2.-.-, 4.2.1.70 | (bin32.fa_assembly.RAST.CDS.2190 and bin32.fa_assembly.RAST.CDS.2190_mRNA) or (bin32.fa_assembly.RAST.CDS.1452_mRNA and bin32.fa_assembly.RAST.CDS.1452) | -
UMP:diphosphate phospho-alpha-D-ribosyltransferase | Uracil + PRPP → PPi + H+ + UMP | cytosol | 2.4.2.9 | bin32.fa_assembly.RAST.CDS.697 and bin32.fa_assembly.RAST.CDS.2281_mRNA and bin32.fa_assembly.RAST.CDS.697_mRNA and bin32.fa_assembly.RAST.CDS.2281 | -
deoxyuridine:orthophosphate 2-deoxy-D-ribosyltransferase | Phosphate + Deoxyuridine ⇌ Uracil + deoxyribose-1-phosphate | cytosol | 2.4.2.23, 2.4.2.3, 2.4.2.1, 2.4.2.4 | (bin32.fa_assembly.RAST.CDS.2140 and bin32.fa_assembly.RAST.CDS.2140_mRNA and bin32.fa_assembly.RAST.CDS.1389_mRNA and bin32.fa_assembly.RAST.CDS.1389) or (bin32.fa_assembly.RAST.CDS.1492 and bin32.fa_assembly.RAST.CDS.1492_mRNA) | -
thymidine:phosphate deoxy-alpha-D-ribosyltransferase | Phosphate + Thymidine ⇌ Thymine + deoxyribose-1-phosphate | cytosol | 2.4.2.2, 2.4.2.4 | bin32.fa_assembly.RAST.CDS.1492 and bin32.fa_assembly.RAST.CDS.1492_mRNA | -
Cytidine:orthophosphate alpha-D-ribosyltransferase | Phosphate + Cytidine ⇌ Cytosine + Ribose 1-phosphate | cytosol | 2.4.2.2 | bin32.fa_assembly.RAST.CDS.1492 and bin32.fa_assembly.RAST.CDS.1492_mRNA | -
dATP:cytidine 5'-phosphotransferase | dATP + Cytidine ⇌ CMP + H+ + dADP | cytosol | 2.7.1.48 | bin32.fa_assembly.RAST.CDS.430 and bin32.fa_assembly.RAST.CDS.430_mRNA | -
2'-Deoxycytidine 5'-monophosphate phosphohydrolase | H2O + dCMP → Phosphate + Deoxycytidine | cytosol | 3.1.3.-, 3.1.3.5 | (bin32.fa_assembly.RAST.CDS.259_mRNA and bin32.fa_assembly.RAST.CDS.259) or (bin32.fa_assembly.RAST.CDS.1292_mRNA and bin32.fa_assembly.RAST.CDS.1292) or (bin32.fa_assembly.RAST.CDS.2155_mRNA and bin32.fa_assembly.RAST.CDS.2155) | -
Deoxycytidine aminohydrolase | H2O + H+ + Deoxycytidine → NH3 + Deoxyuridine | cytosol | 3.5.4.14, 3.5.4.5 | bin32.fa_assembly.RAST.CDS.1334 and bin32.fa_assembly.RAST.CDS.1334_mRNA | -
ATP:deoxyuridine 5'-phosphotransferase | ATP + Deoxyuridine → ADP + H+ + dUMP | cytosol | 2.7.1.21 | bin32.fa_assembly.RAST.CDS.1202_mRNA and bin32.fa_assembly.RAST.CDS.1202 | -
2'-Deoxyuridine 5'-monophosphate phosphohydrolase | H2O + dUMP → Phosphate + Deoxyuridine | cytosol | 3.1.3.5 | (bin32.fa_assembly.RAST.CDS.259_mRNA and bin32.fa_assembly.RAST.CDS.259) or (bin32.fa_assembly.RAST.CDS.1292_mRNA and bin32.fa_assembly.RAST.CDS.1292) or (bin32.fa_assembly.RAST.CDS.2155_mRNA and bin32.fa_assembly.RAST.CDS.2155) | -
RXN-8850 | NADPH + H+ + 5-10-Methylenetetrahydrofolate + dUMP ⇌ NADP + Tetrahydrofolate + dTMP | cytosol | 2.1.1.148 | bin32.fa_assembly.RAST.CDS.1534_mRNA and bin32.fa_assembly.RAST.CDS.1534 | -
5,10-methylenetetrahydrofolate,NADPH:dUMP C-methyltransferase | FAD + H+ + Tetrahydrofolate + dTMP → 5-10-Methylenetetrahydrofolate + dUMP + FADH2 | cytosol | 2.1.1.148 | - | -
Thymidylate 5'-phosphohydrolase | H2O + dTMP → Phosphate + Thymidine | cytosol | 3.1.3.35, 3.1.3.5 | (bin32.fa_assembly.RAST.CDS.259_mRNA and bin32.fa_assembly.RAST.CDS.259) or (bin32.fa_assembly.RAST.CDS.1292_mRNA and bin32.fa_assembly.RAST.CDS.1292) or (bin32.fa_assembly.RAST.CDS.2155_mRNA and bin32.fa_assembly.RAST.CDS.2155) | -
ATP:thymidine 5'-phosphotransferase | ATP + Thymidine → ADP + H+ + dTMP | cytosol | 2.7.1.21 | bin32.fa_assembly.RAST.CDS.1202_mRNA and bin32.fa_assembly.RAST.CDS.1202 | -
dCMP aminohydrolase | H2O + H+ + dCMP → NH3 + dUMP | cytosol | 3.5.4.12 | bin32.fa_assembly.RAST.CDS.1535 | -
(S)-Dihydroorotate amidohydrolase | H2O + S-Dihydroorotate ⇌ H+ + N-Carbamoyl-L-aspartate | cytosol | 3.5.2.3 | bin32.fa_assembly.RAST.CDS.1608_mRNA and bin32.fa_assembly.RAST.CDS.1608 | -
Cytidine-5'-monophosphate phosphohydrolase | H2O + CMP → Phosphate + Cytidine | cytosol | 3.1.3.91, 3.1.3.5 | (bin32.fa_assembly.RAST.CDS.259_mRNA and bin32.fa_assembly.RAST.CDS.259) or (bin32.fa_assembly.RAST.CDS.1292_mRNA and bin32.fa_assembly.RAST.CDS.1292) or (bin32.fa_assembly.RAST.CDS.2155_mRNA and bin32.fa_assembly.RAST.CDS.2155) | -
Cytidine aminohydrolase | H2O + H+ + Cytidine → NH3 + Uridine | cytosol | 3.5.4.5 | bin32.fa_assembly.RAST.CDS.1334 and bin32.fa_assembly.RAST.CDS.1334_mRNA | -
Carbamoyl-phosphate:L-aspartate carbamoyltransferase | L-Aspartate + Carbamoylphosphate → Phosphate + H+ + N-Carbamoyl-L-aspartate | cytosol | 2.1.3.2 | (bin32.fa_assembly.RAST.CDS.1603 and bin32.fa_assembly.RAST.CDS.1603_mRNA) or (bin32.fa_assembly.RAST.CDS.1602_mRNA and bin32.fa_assembly.RAST.CDS.1602) | -
P1,P4-bis(5'-uridyl)-tetraphosphate uridylohydrolase | H2O + UppppU → UTP + H+ + UMP | cytosol | 3.6.1.17 | bin32.fa_assembly.RAST.CDS.81_mRNA and bin32.fa_assembly.RAST.CDS.81 | -
Uridine triphosphate pyrophosphohydrolase | H2O + UTP → PPi + 2 H+ + UMP | cytosol | 3.6.1.8, 3.6.1.19 | bin32.fa_assembly.RAST.CDS.967 and bin32.fa_assembly.RAST.CDS.967_mRNA | -
UTP:L-glutamine amido-ligase (ADP-forming) | H2O + ATP + L-Glutamine + UTP → ADP + Phosphate + L-Glutamate + CTP + 2 H+ | cytosol | 6.3.4.2 | bin32.fa_assembly.RAST.CDS.527_mRNA and bin32.fa_assembly.RAST.CDS.527 | -
2'-Deoxyuridine 5'-triphosphate:oxydized-thioredoxin 2'-oxidoreductase | CTP + trdrd → H2O + dCTP + trdox | cytosol | 1.17.4.2 | bin32.fa_assembly.RAST.CDS.777_mRNA and bin32.fa_assembly.RAST.CDS.777 | -
NADPH:oxidized-thioredoxin oxidoreductase | NADPH + H+ + trdox ⇌ NADP + trdrd | cytosol | 1.6.4.5, 1.8.1.9 | bin32.fa_assembly.RAST.CDS.638 and bin32.fa_assembly.RAST.CDS.638_mRNA | -
2'-Deoxyuridine 5'-triphosphate:oxydized-thioredoxin 2'-oxidoreductase | UTP + trdrd → H2O + dUTP + trdox | cytosol | 1.17.4.2 | bin32.fa_assembly.RAST.CDS.777_mRNA and bin32.fa_assembly.RAST.CDS.777 | -
CTP diphosphohydrolase (diphosphate-forming) | H2O + CTP → PPi + CMP + 2 H+ | cytosol | 3.6.1.-, 3.6.1.8, 3.6.1.65 | bin32.fa_assembly.RAST.CDS.967 and bin32.fa_assembly.RAST.CDS.967_mRNA | -
UTP:ammonia ligase(ADP-forming) | ATP + NH3 + UTP → ADP + Phosphate + CTP + 2 H+ | cytosol | 6.3.4.2 | bin32.fa_assembly.RAST.CDS.527_mRNA and bin32.fa_assembly.RAST.CDS.527 | -
(S)-dihydroorotate:NAD+ oxidoreductase | NAD + S-Dihydroorotate ⇌ NADH + H+ + Orotate | cytosol | 1.3.1.14, 1.3.3.2 | (bin32.fa_assembly.RAST.CDS.1607 and bin32.fa_assembly.RAST.CDS.1607_mRNA) or (bin32.fa_assembly.RAST.CDS.1606 and bin32.fa_assembly.RAST.CDS.1606_mRNA) | -
Orotidine-5'-phosphate:diphosphate phospho-alpha-D-ribosyl-transferase | PRPP + Orotate → PPi + H+ + Orotidylic acid | cytosol | 2.4.2.10 | bin32.fa_assembly.RAST.CDS.1604 and bin32.fa_assembly.RAST.CDS.1604_mRNA | -
orotidine-5'-phosphate carboxy-lyase (UMP-forming) | H+ + Orotidylic acid → CO2 + UMP | cytosol | 4.1.1.23 | bin32.fa_assembly.RAST.CDS.1605_mRNA and bin32.fa_assembly.RAST.CDS.1605 | -
ATP:UDP phosphotransferase | ATP + UDP → ADP + UTP | cytosol | 2.7.4.6 | - | -

Genes: bin32.fa_assembly.RAST.CDS.1045, bin32.fa_assembly.RAST.CDS.1290_mRNA, bin32.fa_assembly.RAST.CDS.1290, bin32.fa_assembly.RAST.CDS.1045_mRNA, bin32.fa_assembly.RAST.CDS.430, bin32.fa_assembly.RAST.CDS.430_mRNA, bin32.fa_assembly.RAST.CDS.259_mRNA, bin32.fa_assembly.RAST.CDS.259, bin32.fa_assembly.RAST.CDS.1292_mRNA, bin32.fa_assembly.RAST.CDS.1292, bin32.fa_assembly.RAST.CDS.2155_mRNA, bin32.fa_assembly.RAST.CDS.2155, bin32.fa_assembly.RAST.CDS.777_mRNA, bin32.fa_assembly.RAST.CDS.777, bin32.fa_assembly.RAST.CDS.1605_mRNA, bin32.fa_assembly.RAST.CDS.1605, bin32.fa_assembly.RAST.CDS.1535, bin32.fa_assembly.RAST.CDS.1604, bin32.fa_assembly.RAST.CDS.1604_mRNA, bin32.fa_assembly.RAST.CDS.1608_mRNA, bin32.fa_assembly.RAST.CDS.1608, bin32.fa_assembly.RAST.CDS.967, bin32.fa_assembly.RAST.CDS.967_mRNA, bin32.fa_assembly.RAST.CDS.1492, bin32.fa_assembly.RAST.CDS.1492_mRNA, bin32.fa_assembly.RAST.CDS.1202_mRNA, bin32.fa_assembly.RAST.CDS.1202, bin32.fa_assembly.RAST.CDS.2190, bin32.fa_assembly.RAST.CDS.2190_mRNA, bin32.fa_assembly.RAST.CDS.1452_mRNA, bin32.fa_assembly.RAST.CDS.1452, bin32.fa_assembly.RAST.CDS.697, bin32.fa_assembly.RAST.CDS.2281_mRNA, bin32.fa_assembly.RAST.CDS.697_mRNA, bin32.fa_assembly.RAST.CDS.2281, bin32.fa_assembly.RAST.CDS.527_mRNA, bin32.fa_assembly.RAST.CDS.527, bin32.fa_assembly.RAST.CDS.1603, bin32.fa_assembly.RAST.CDS.1603_mRNA, bin32.fa_assembly.RAST.CDS.1602_mRNA, bin32.fa_assembly.RAST.CDS.1602, bin32.fa_assembly.RAST.CDS.81_mRNA, bin32.fa_assembly.RAST.CDS.81, bin32.fa_assembly.RAST.CDS.1227, bin32.fa_assembly.RAST.CDS.1227_mRNA, bin32.fa_assembly.RAST.CDS.1607, bin32.fa_assembly.RAST.CDS.1607_mRNA, bin32.fa_assembly.RAST.CDS.1606, bin32.fa_assembly.RAST.CDS.1606_mRNA, bin32.fa_assembly.RAST.CDS.1164_mRNA, bin32.fa_assembly.RAST.CDS.1164, bin32.fa_assembly.RAST.CDS.1334, bin32.fa_assembly.RAST.CDS.1334_mRNA, bin32.fa_assembly.RAST.CDS.1796, bin32.fa_assembly.RAST.CDS.2140, bin32.fa_assembly.RAST.CDS.2140_mRNA, bin32.fa_assembly.RAST.CDS.1389_mRNA, bin32.fa_assembly.RAST.CDS.1389, bin32.fa_assembly.RAST.CDS.638, bin32.fa_assembly.RAST.CDS.638_mRNA, bin32.fa_assembly.RAST.CDS.1534_mRNA, bin32.fa_assembly.RAST.CDS.1534